1005039.0 (lanl/friendlyNets): Folate biosynthesis
Organism: Fimbriimonas ginsengisoli
8 reactions and 5 genes.
The model file names no subsystems; reactions are grouped by the subsystem or pathway that their identifiers have in BiGG, VMH, KEGG or MetaCyc, so a group may be only a fragment of its pathway.

reaction | equation | compartment | EC | gene rule | PMID
ATP:2-amino-4-hydroxy-6-hydroxymethyl-7,8-dihydropteridine 6'-pyrophosphotransferase | 6-hydroxymethyl dihydropterin + ATP → AMP + H+ + 2-Amino-4-hydroxy-6-hydroxymethyl-7-8-dihydropteridinediphosphate | cytosol | 2.7.6.3 | MBI3721997.1 | -
2-amino-4-hydroxy-6-hydroxymethyl-7,8-dihydropteridine-diphosphate:4-aminobenzoate 2-amino-4-hydroxydihydropteridine-6-methenyltransferase | ABEE + 2-Amino-4-hydroxy-6-hydroxymethyl-7-8-dihydropteridinediphosphate → PPi + H+ + Dihydropteroate | cytosol | 2.5.1.15 | MBI3721997.1 | -
2-amino-4-hydroxy-6-hydroxymethyl-7,8-dihydropteridine:4-aminobenzoate 2-amino-4-hydroxydihydropteridine-6-methenyltransferase | ABEE + 6-hydroxymethyl dihydropterin ⇌ H2O + Dihydropteroate | cytosol | 2.5.1.15 | MBI3721997.1 | -
7,8-dihydropteroate:L-glutamate ligase (ADP-forming) | ATP + L-Glutamate + Dihydropteroate → ADP + Phosphate + H+ + Dihydrofolate | cytosol | 6.3.2.12, 6.3.2.17 | MBI3721286.1 and MBI3721286.1 | -
2-amino-4-hydroxy-6-(erythro-1,2,3-trihydroxypropyl) dihydropteridine triphosphate lyase | 7,8-Dihydroneopterin 3'-triphosphate ⇌ 6-Pyruvoyltetrahydropterin + Triphosphate | cytosol | 4.2.3.12 | MBI3721986.1 | -
4-amino-4-deoxychorismate pyruvate-lyase | ADC → Pyruvate + H+ + ABEE | cytosol | 4.1.3.38 | MBI3721035.1 | -
Tetrahydrofolate:L-glutamate gamma-ligase (ADP-forming) | ATP + L-Glutamate + Tetrahydrofolate → THF-L-glutamate + ADP + Phosphate + H+ | cytosol | 6.3.2.17 | MBI3721286.1 | -
7-aminomethyl-7-carbaguanine:NADP+ oxidoreductase | Base Q + 2 NADP ⇌ 7-Cyano-7-deazaguanine + 2 NADPH + 3 H+ | cytosol | 1.7.1.13 | MBI3722301.1 | -